Exchange and demand reactions in Enterococcus faecalis
Subsystem of 657310.3 (emmamglass/Bacterial_Pathogens_GENRE_Database), a genome-scale metabolic model of Enterococcus faecalis. It holds 42 reactions.

Boundary reactions, extracellular, both ways: Co3+; Nitrite; Na+; K+; Ca2+; TPP; Mn2+; L-Histidine; FADH2; Mg; Dethiobiotin; 3MOP; 3-Methyl-2-oxobutanoate; H+; Phosphate; mql7; H2O; L-Alanine; L-Arginine; L-Asparagine; L-Aspartate; L-Cysteine; L-Glutamine; L-Glutamate; Glycine; L-Isoleucine; L-Leucine; L-Lysine; L-Methionine; L-Phenylalanine; L-Proline; L-Serine; L-Threonine; L-Tryptophan; L-Tyrosine; L-Valine; D-Glucose; Co2+; Fe2+; Cl-; O2.

Boundary reactions, cytosol, leaves the system: Biomass.